Cardiolipin Biosynthesis CL(11:0/11:0/20:0/22:0) (SMP0606404)

Organism: Rattus norvegicus
Category: Metabolite Pathway / Metabolic
Propagated by homology from SMP0182655

Summary
Cardiolipin (CL) is an important component of the inner mitochondrial membrane where it constitutes about 20% of the total lipid composition. It is essential for the optimal function of numerous enzymes that are involved in mitochondrial energy metabolism (Wikipedia). Cardiolipin biosynthesis occurs mainly in the mitochondria, but there also exists an alternative synthesis route for CDP-diacylglycerol that takes place in the endoplasmic reticulum. This second route may supplement this pathway. All membrane-localized enzymes are coloured dark green in the image. First, dihydroxyacetone phosphate (or glycerone phosphate) from glycolysis is used by the cytosolic enzyme glycerol-3-phosphate dehydrogenase [NAD(+)] to synthesize sn-glycerol 3-phosphate. Second, the mitochondrial outer membrane enzyme glycerol-3-phosphate acyltransferase esterifies an acyl-group to the sn-1 position of sn-glycerol 3-phosphate to form 1-acyl-sn-glycerol 3-phosphate (lysophosphatidic acid or LPA). Third, the enzyme 1-acyl-sn-glycerol-3-phosphate acyltransferase converts LPA into phosphatidic acid (PA or 1,2-diacyl-sn-glycerol 3-phosphate) by esterifying an acyl-group to the sn-2 position of the glycerol backbone. PA is then transferred to the inner mitochondrial membrane to continue cardiolipin synthesis. Fourth, magnesium-dependent phosphatidate cytidylyltransferase catalyzes the conversion of PA into CDP-diacylglycerol. Fifth, CDP-diacylglycerol--glycerol-3-phosphate 3-phosphatidyltransferase synthesizes phosphatidylglycerophosphate (PGP). Sixth, phosphatidylglycerophosphatase and protein-tyrosine phosphatase dephosphorylates PGP to form phosphatidylglycerol (PG). Last, cardiolipin synthase catalyzes the synthesis of cardiolipin by transferring a phosphatidyl group from a second CDP-diacylglycerol to PG. It requires a divalent metal cation cofactor.

References
PMID 15057822, PMID 22673903, PMID 15489334, PMID 15632090